One subsystem of Path2Models BMID000000141625, a genome-scale metabolic model of Streptococcus suis (strain 05ZYH33): 8 reactions and 13 genes.
The model assigns no subsystems; reactions are grouped by the KEGG pathway of their KEGG reaction, so a group may be only a fragment of its pathway. Arrows are two-way because the pipeline did not curate directions.

reaction | equation | compartment | EC | gene rule | PMID
6-phospho-D-gluconate:NADP+ 2-oxidoreductase (decarboxylating) | CO(2) + D-ribulose 5-phosphate(2-) + NADPH ⇌ 6-phosphonatooxy-D-gluconate + NADP(+) | intracellular | 1.1.1.-, 1.1.1.44 | SSU05_1733 or SSU05_1735 or MetaCyc_GHI8_1793_MONOMER or MetaCyc_GHI8_1794_MONOMER or MetaCyc_GHI8_1795_MONOMER | -
D-glucose-6-phosphate:NADP+ 1-oxidoreductase | H(+) + 6-O-phosphono-D-glucono-1,5-lactone + NADPH ⇌ NADP(+) + beta-D-glucose 6-phosphate(2-) | intracellular | 1.1.1.49 | SSU05_1184 or MetaCyc_GHI8_1244_MONOMER | -
Isocitrate:NADP+ oxidoreductase (decarboxylating) | CO(2) + 2-oxoglutarate + NADPH ⇌ NADP(+) + isocitrate(3-) | intracellular | 1.1.1.42 | SSU05_1202 | -
glutathione:NADP+ oxidoreductase | H(+) + glutathione disulfide(2-) + NADPH ⇌ NADP(+) + 2 glutathione | intracellular | 1.6.4.2, 1.8.1.7 | MetaCyc_GHI8_572_MONOMER | -
glutathione:hydrogen-peroxide oxidoreductase | hydrogen peroxide + 2 glutathione ⇌ glutathione disulfide(2-) + 2 H2O | intracellular | 1.11.1.9 | SSU05_0645 or MetaCyc_GHI8_705_MONOMER | -
glutathione:lipid-hydroperoxide oxidoreductase | lipid + glutathione disulfide(2-) + 2 H2O ⇌ alkyl hydroperoxide + 2 glutathione | intracellular | 1.11.1.12 | MetaCyc_GHI8_705_MONOMER | -
gamma-L-glutamyl-L-cysteine:glycine ligase (ADP-forming) | H(+) + glutathione + ADP + phosphate ⇌ glycine + ATP + L-gamma-glutamyl-L-cysteinate(1-) | intracellular | 6.3.2.3 | MetaCyc_GHI8_2027_MONOMER | -
L-glutamate:L-cysteine gamma-ligase (ADP-forming) | H(+) + L-gamma-glutamyl-L-cysteinate(1-) + ADP + phosphate ⇌ ATP + L-cysteine zwitterion + L-glutamate | intracellular | 6.3.2.2 | SSU05_1967 or MetaCyc_GHI8_2027_MONOMER | -

Subsystem: Glutathione metabolism